De Novo Triacylglycerol Biosynthesis TG(22:2(13Z,16Z)/20:5(5Z,8Z,11Z,14Z,17Z)/22:5(4Z,7Z,10Z,13Z,16Z)) (PW175398)

Organism: Rattus norvegicus
Category: Metabolic
Propagated by homology from PW026069

Summary
A triglyceride (TG, triacylglycerol, TAG, or triacylglyceride) is an ester derived from glycerol and three fatty acids. Triglycerides are the main constituents of body fat in humans and other animals, as well as vegetable fat. They are also present in the blood to enable the bidirectional transference of adipose fat and blood glucose from the liver, and are a major component of human skin oils. (Wikipedia) De novo biosynthesis of triglycerides is also known as the phosphatidic acid pathway, and it is mainly associated with the liver and adipose tissue. All membrane-localized enzymes are coloured dark green in the image. First, dihydroxyacetone phosphate (or glycerone phosphate) from glycolysis is used by the cytosolic enzyme glycerol-3-phosphate dehydrogenase [NAD(+)] to synthesize sn-glycerol 3-phosphate. Second, the mitochondrial outer membrane enzyme glycerol-3-phosphate acyltransferase esterifies an acyl-group to the sn-1 position of sn-glycerol 3-phosphate to form 1-acyl-sn-glycerol 3-phosphate (lysophosphatidic acid or LPA). The next three steps are localized to the endoplasmic reticulum membrane. The enzyme 1-acyl-sn-glycerol-3-phosphate acyltransferase converts LPA into phosphatidic acid (1,2-diacyl-sn-glycerol 3-phosphate) by esterifying an acyl-group to the sn-2 position of the glycerol backbone. Next, magnesium-dependent phosphatidate phosphatase catalyzes the conversion of phosphatidic acid into diacylglycerol. Last, the enzyme diacylglycerol O-acyltransferase synthesizes triacylglycerol from diacylglycerol and a fatty acyl-CoA.

Proteins
Glycerol-3-phosphate dehydrogenase [NAD(+)], cytoplasmic (Gpd1, Q5I0F4)

Metabolites
Coenzyme A; DG(22:2(13Z,16Z)/20:5(5Z,8Z,11Z,14Z,17Z)/0:0); Dihydroxyacetone phosphate; Docosadienoyl-CoA; Eicosapentaenoyl-CoA; Glycerol 3-phosphate; Hydrogen Ion; LysoPA(22:2(13Z,16Z)/0:0); NAD; NADH; Osbondoyl-CoA; PA(22:2(13Z,16Z)/20:5(5Z,8Z,11Z,14Z,17Z)); Phosphate; TG(22:2(13Z,16Z)/20:5(5Z,8Z,11Z,14Z,17Z)/22:5(4Z,7Z,10Z,13Z,16Z)); Water

Reactions among these elements
1. Dihydroxyacetone phosphate + NADH => Glycerol 3-phosphate + NAD; catalysed by Glycerol-3-phosphate dehydrogenase [NAD(+)], cytoplasmic
2. Docosadienoyl-CoA + Glycerol 3-phosphate => Coenzyme A + LysoPA(22:2(13Z,16Z)/0:0); catalysed by Glycerol-3-phosphate acyltransferase (Gpat2)
3. LysoPA(22:2(13Z,16Z)/0:0) + Eicosapentaenoyl-CoA => Coenzyme A + PA(22:2(13Z,16Z)/20:5(5Z,8Z,11Z,14Z,17Z)); catalysed by 1-Acyl-sn-glycerol-3-phosphate acyltransferase
4. PA(22:2(13Z,16Z)/20:5(5Z,8Z,11Z,14Z,17Z)) + Water => DG(22:2(13Z,16Z)/20:5(5Z,8Z,11Z,14Z,17Z)/0:0) + Phosphate; catalysed by Phosphatidate phosphatase
5. DG(22:2(13Z,16Z)/20:5(5Z,8Z,11Z,14Z,17Z)/0:0) + Osbondoyl-CoA => TG(22:2(13Z,16Z)/20:5(5Z,8Z,11Z,14Z,17Z)/22:5(4Z,7Z,10Z,13Z,16Z)) + Coenzyme A; catalysed by Diacylglycerol O-acyltransferase